Model Exported from COBRA Toolbox (hongzhonglu/yeast_GEM_multi_omics_analysis): Transport [erm, gm]
Organism: Saccharomyces cerevisiae S288C
32 reactions and 2 genes.

1. diglyceride (1-16:0, 2-16:1) transport, ER membrane-Golgi membrane (r_3789)
   diglyceride (1-16:0, 2-16:1) (s_2967) <=> diglyceride (1-16:0, 2-16:1) (s_2996)  (cytoplasm)

2. diglyceride (1-16:1, 2-16:1) transport, ER membrane-Golgi membrane (r_3790)
   diglyceride (1-16:1, 2-16:1) (s_2969) <=> diglyceride (1-16:1, 2-16:1) (s_3000)  (cytoplasm)

3. diglyceride (1-18:0, 2-16:1) transport, ER membrane-Golgi membrane (r_3791)
   diglyceride (1-18:0, 2-16:1) (s_2971) <=> diglyceride (1-18:0, 2-16:1) (s_3004)  (cytoplasm)

4. diglyceride (1-18:1, 2-16:1) transport, ER membrane-Golgi membrane (r_3792)
   diglyceride (1-18:1, 2-16:1) (s_2973) <=> diglyceride (1-18:1, 2-16:1) (s_3008)  (cytoplasm)

5. diglyceride (1-16:0, 2-18:1) transport, ER membrane-Golgi membrane (r_3793)
   diglyceride (1-16:0, 2-18:1) (s_2968) <=> diglyceride (1-16:0, 2-18:1) (s_2998)  (cytoplasm)

6. diglyceride (1-16:1, 2-18:1) transport, ER membrane-Golgi membrane (r_3794)
   diglyceride (1-16:1, 2-18:1) (s_2970) <=> diglyceride (1-16:1, 2-18:1) (s_3002)  (cytoplasm)

7. diglyceride (1-18:0, 2-18:1) transport, ER membrane-Golgi membrane (r_3795)
   diglyceride (1-18:0, 2-18:1) (s_2972) <=> diglyceride (1-18:0, 2-18:1) (s_3006)  (cytoplasm)

8. diglyceride (1-18:1, 2-18:1) transport, ER membrane-Golgi membrane (r_3796)
   diglyceride (1-18:1, 2-18:1) (s_2974) <=> diglyceride (1-18:1, 2-18:1) (s_3010)  (cytoplasm)

9. phosphatidate (1-16:0, 2-16:1) transport, ER membrane-Golgi membrane (r_3797)
   phosphatidate (1-16:0, 2-16:1) (s_2954) <=> phosphatidate (1-16:0, 2-16:1) (s_2993)  (cytoplasm)

10. phosphatidate (1-16:1, 2-16:1) transport, ER membrane-Golgi membrane (r_3798)
   phosphatidate (1-16:1, 2-16:1) (s_2956) <=> phosphatidate (1-16:1, 2-16:1) (s_2999)  (cytoplasm)

11. phosphatidate (1-18:0, 2-16:1) transport, ER membrane-Golgi membrane (r_3799)
   phosphatidate (1-18:0, 2-16:1) (s_2958) <=> phosphatidate (1-18:0, 2-16:1) (s_3003)  (cytoplasm)

12. phosphatidate (1-18:1, 2-16:1) transport, ER membrane-Golgi membrane (r_3800)
   phosphatidate (1-18:1, 2-16:1) (s_2960) <=> phosphatidate (1-18:1, 2-16:1) (s_3007)  (cytoplasm)

13. phosphatidate (1-16:0, 2-18:1) transport, ER membrane-Golgi membrane (r_3801)
   phosphatidate (1-16:0, 2-18:1) (s_2955) <=> phosphatidate (1-16:0, 2-18:1) (s_2997)  (cytoplasm)

14. phosphatidate (1-16:1, 2-18:1) transport, ER membrane-Golgi membrane (r_3802)
   phosphatidate (1-16:1, 2-18:1) (s_2957) <=> phosphatidate (1-16:1, 2-18:1) (s_3001)  (cytoplasm)

15. phosphatidate (1-18:0, 2-18:1) transport, ER membrane-Golgi membrane (r_3803)
   phosphatidate (1-18:0, 2-18:1) (s_2959) <=> phosphatidate (1-18:0, 2-18:1) (s_3005)  (cytoplasm)

16. phosphatidate (1-18:1, 2-18:1) transport, ER membrane-Golgi membrane (r_3804)
   phosphatidate (1-18:1, 2-18:1) (s_2961) <=> phosphatidate (1-18:1, 2-18:1) (s_3009)  (cytoplasm)

17. 1-phosphatidyl-1D-myo-inositol (1-16:0, 2-16:1) transport, ER membrane-Golgi membrane (r_3805)
   1-phosphatidyl-1D-myo-inositol (1-16:0, 2-16:1) (s_3118) <=> 1-phosphatidyl-1D-myo-inositol (1-16:0, 2-16:1) (s_3358)  (cytoplasm)

18. 1-phosphatidyl-1D-myo-inositol (1-16:1, 2-16:1) transport, ER membrane-Golgi membrane (r_3806)
   1-phosphatidyl-1D-myo-inositol (1-16:1, 2-16:1) (s_3119) <=> 1-phosphatidyl-1D-myo-inositol (1-16:1, 2-16:1) (s_3362)  (cytoplasm)

19. 1-phosphatidyl-1D-myo-inositol (1-18:0, 2-16:1) transport, ER membrane-Golgi membrane (r_3807)
   1-phosphatidyl-1D-myo-inositol (1-18:0, 2-16:1) (s_3120) <=> 1-phosphatidyl-1D-myo-inositol (1-18:0, 2-16:1) (s_3364)  (cytoplasm)

20. 1-phosphatidyl-1D-myo-inositol (1-18:1, 2-16:1) transport, ER membrane-Golgi membrane (r_3808)
   1-phosphatidyl-1D-myo-inositol (1-18:1, 2-16:1) (s_3121) <=> 1-phosphatidyl-1D-myo-inositol (1-18:1, 2-16:1) (s_3366)  (cytoplasm)

21. 1-phosphatidyl-1D-myo-inositol (1-16:0, 2-18:1) transport, ER membrane-Golgi membrane (r_3809)
   1-phosphatidyl-1D-myo-inositol (1-16:0, 2-18:1) (s_3122) <=> 1-phosphatidyl-1D-myo-inositol (1-16:0, 2-18:1) (s_3368)  (cytoplasm)

22. 1-phosphatidyl-1D-myo-inositol (1-16:1, 2-18:1) transport, ER membrane-Golgi membrane (r_3810)
   1-phosphatidyl-1D-myo-inositol (1-16:1, 2-18:1) (s_3123) <=> 1-phosphatidyl-1D-myo-inositol (1-16:1, 2-18:1) (s_3370)  (cytoplasm)

23. 1-phosphatidyl-1D-myo-inositol (1-18:0, 2-18:1) transport, ER membrane-Golgi membrane (r_3811)
   1-phosphatidyl-1D-myo-inositol (1-18:0, 2-18:1) (s_3124) <=> 1-phosphatidyl-1D-myo-inositol (1-18:0, 2-18:1) (s_3372)  (cytoplasm)

24. 1-phosphatidyl-1D-myo-inositol (1-18:1, 2-18:1) transport, ER membrane-Golgi membrane (r_3812)
   1-phosphatidyl-1D-myo-inositol (1-18:1, 2-18:1) (s_3125) <=> 1-phosphatidyl-1D-myo-inositol (1-18:1, 2-18:1) (s_3374)  (cytoplasm)

25. phosphatidyl-L-serine (1-16:0, 2-16:1) transport, ER membrane-Golgi membrane (r_3813)
   phosphatidyl-L-serine (1-16:0, 2-16:1) (s_3109) <=> phosphatidyl-L-serine (1-16:0, 2-16:1) (s_3145)  (cytoplasm)
   Genes: NEO1 or DNF3

26. phosphatidyl-L-serine (1-16:1, 2-16:1) transport, ER membrane-Golgi membrane (r_3814)
   phosphatidyl-L-serine (1-16:1, 2-16:1) (s_3110) <=> phosphatidyl-L-serine (1-16:1, 2-16:1) (s_3149)  (cytoplasm)
   Genes: NEO1 or DNF3

27. phosphatidyl-L-serine (1-18:0, 2-16:1) transport, ER membrane-Golgi membrane (r_3815)
   phosphatidyl-L-serine (1-18:0, 2-16:1) (s_3111) <=> phosphatidyl-L-serine (1-18:0, 2-16:1) (s_3151)  (cytoplasm)
   Genes: NEO1 or DNF3

28. phosphatidyl-L-serine (1-18:1, 2-16:1) transport, ER membrane-Golgi membrane (r_3816)
   phosphatidyl-L-serine (1-18:1, 2-16:1) (s_3112) <=> phosphatidyl-L-serine (1-18:1, 2-16:1) (s_3153)  (cytoplasm)
   Genes: NEO1 or DNF3

29. phosphatidyl-L-serine (1-16:0, 2-18:1) transport, ER membrane-Golgi membrane (r_3817)
   phosphatidyl-L-serine (1-16:0, 2-18:1) (s_3113) <=> phosphatidyl-L-serine (1-16:0, 2-18:1) (s_3155)  (cytoplasm)
   Genes: NEO1 or DNF3

30. phosphatidyl-L-serine (1-16:1, 2-18:1) transport, ER membrane-Golgi membrane (r_3818)
   phosphatidyl-L-serine (1-16:1, 2-18:1) (s_3114) <=> phosphatidyl-L-serine (1-16:1, 2-18:1) (s_3157)  (cytoplasm)
   Genes: NEO1 or DNF3

31. phosphatidyl-L-serine (1-18:0, 2-18:1) transport, ER membrane-Golgi membrane (r_3819)
   phosphatidyl-L-serine (1-18:0, 2-18:1) (s_3115) <=> phosphatidyl-L-serine (1-18:0, 2-18:1) (s_3159)  (cytoplasm)
   Genes: NEO1 or DNF3

32. phosphatidyl-L-serine (1-18:1, 2-18:1) transport, ER membrane-Golgi membrane (r_3820)
   phosphatidyl-L-serine (1-18:1, 2-18:1) (s_3116) <=> phosphatidyl-L-serine (1-18:1, 2-18:1) (s_3161)  (cytoplasm)
   Genes: NEO1 or DNF3

Genes: NEO1, DNF3